MegaModel for ASV00082;seqs=402005;samples=650 from 1 members (ModelSEED/MicrobiomeNotebooks), a genome-scale metabolic model of an organism or community that the file does not name: subsystems with one or two reactions
The model file names no subsystems; reactions are grouped by the subsystem or pathway that their identifiers have in BiGG, VMH, KEGG or MetaCyc, so a group may be only a fragment of its pathway.

Lysine metabolism
1. L,L-diaminopimelate aminotransferase, EC 2.6.1.83
   LL-2,6-Diaminoheptanedioate + 2-Oxoglutarate ⇌ L-glutamate + Water + 2,3,4,5-Tetrahydrodipicolinate + proton  (cytosol)
   Genes: BN3261_RS00910
2. L-2-Amino-6-oxopimelate conversion to 2,3,4,5-Tetrahydrodipicolinate (spontaneous)
   L-2-Amino-6-oxopimelate → Water + proton + 2,3,4,5-Tetrahydrodipicolinate  (cytosol)

Inositol phosphate metabolism
1. D-2,3-Dikety 4-deoxy-epi-inisitol dehydratase, EC 3.7.1.22
   D-2,3-Diketo 4-deoxy-epi-inositol + Water → 5-Deoxy glucuronic acid + proton  (cytosol)
   Genes: BN3261_RS03415
2. 5-deoxy-glucuronate isomerase (EC 5.3.1.-), EC 5.3.1.30
   5-Deoxy glucuronic acid ⇌ 2-deoxy-5-keto-D-gluconic acid  (cytosol)
   Genes: BN3261_RS03420

Energy Production and Conversion
1. Salicin 6 phosphate glucohydrolase, EC 3.2.1.86
   Water + Salicin 6-phosphate → beta-D-glucose 6-phosphate + 2-(Hydroxymethyl)phenol  (cytosol)
   Genes: BN3261_RS14655
2. pyruvatethiamin diphosphate acetaldehydetransferase, EC 2.2.1.6
   proton + Pyruvate + Thiamine diphosphate → Carbon dioxide + Hydroxy ethyl Thiamin diphosphate  (cytosol)
   Genes: (BN3261_RS16210 or BN3261_RS12055) and (BN3261_RS16215 or BN3261_RS07970)

beta-Alanine metabolism
1. 4-Aminobutyraldehyde:nad[c]+ oxidoreductase, EC 1.2.1.3
   4-Aminobutanal + Water + Nicotinamide adenine dinucleotide phosphate ⇌ 4-Aminobutanoate + 2 proton + Nicotinamide adenine dinucleotide phosphate - reduced  (cytosol)
   Genes: BN3261_RS08950
2. Beta-Aminopropion Aldehyde:NAD+ Oxidoreductase
   beta-Aminopropion aldehyde + Water + Nicotinamide adenine dinucleotide → beta-alanine + 2 proton + Nicotinamide adenine dinucleotide - reduced  (cytosol)
   Genes: BN3261_RS08950

Murein Recycling
1. N-Acetylglucosamine Kinase, EC 2.7.1.59
   ATP + N-acetyl-D-glucosamine → N-acetyl-D-glucosamine 6-phosphate(2-) + ADP + proton  (cytosol)

Pyruvate Met
1. acylphosphatase (2), EC 3.6.1.7
   Acetyl phosphate + Water → Acetate + proton + hydrogenphosphate  (cytosol)
   Genes: BN3261_RS10720

Thiamine metabolism
1. 4-amino-5-hydroxymethyl-2-methylpyrimidine synthetase
   5-amino-1-(5-phospho-D-ribosyl)imidazole + Water → 4-Amino-5-hydroxymethyl-2-methylpyrimidine + glycolaldehyde + 0.5 O2 + hydrogenphosphate  (cytosol)
   Genes: BN3261_RS15250
2. Thiamin Pyrophosphokinase (Ec 2.7.6.2)
   ATP + Thiamin → AMP + proton + Thiamine diphosphate  (cytosol)
   Genes: BN3261_RS15885

Purine metabolism
1. Allatoin transport in via proton symport
   Allantoin [extracellular space] + proton [extracellular space] ⇌ Allantoin [cytosol] + proton [cytosol]
   Genes: BN3261_RS00470
2. Guanosine ribohydrolase, EC 3.2.2.1
   Guanosine + Water → Guanine + D-ribose  (cytosol)
   Genes: BN3261_RS14260

Ubiquinone and other terpenoid-quinone biosynthesis
1. S-adenosylmethione:2-demthylmenaquinone methyltransferase (menaquinone 7), reversed, EC 2.1.1.163
   Menaquinone 7 + S-Adenosyl-L-homocysteine + proton → 2-Demethylmenaquinone 7 + S-Adenosyl-L-methionine  (cytosol)

Sulfur metabolism
1. AMP,sulfite:(FAD) oxidoreductase, EC 1.8.99.2
   Flavin adenine dinucleotide oxidized + AMP + 2 proton + Sulfite ⇌ 5-adenylyl sulfate(2-) + Flavin adenine dinucleotide reduced  (cytosol)
   Genes: BN3261_RS13095 and BN3261_RS13100
2. Thioredoxin reductase (EC 1.8.1.9)
   proton + Nicotinamide adenine dinucleotide phosphate - reduced + Oxidized thioredoxin ⇌ Nicotinamide adenine dinucleotide phosphate + Reduced thioredoxin  (cytosol)
   Genes: BN3261_RS06425 or BN3261_RS11285 or BN3261_RS03150

Phenylalanine, tyrosine and tryptophan biosynthesis
1. anthranilate synthase 2, EC 4.1.3.27
   chorismate + Ammonium → anthranilate + Water + proton + Pyruvate  (cytosol)
   Genes: BN3261_RS08990 and BN3261_RS08985
2. phosphoribosylanthranilate isomerase, EC 5.3.1.24
   N-(5-Phospho-D-ribosyl)anthranilate ⇌ 1-(2-Carboxyphenylamino)-1-deoxy-D-ribulose 5-phosphate  (cytosol)
   Genes: BN3261_RS08970

Urea cycle/amino group metabolism
1. Arginase, EC 3.5.3.1
   L-arginine + Water → Ornithine + Urea  (cytosol)
   Genes: BN3261_RS08545

Respiration
1. ATP synthase (four protons for one ATP), EC 3.6.3.14
   ADP [cytosol] + 4 proton [extracellular space] + hydrogenphosphate [cytosol] → ATP [cytosol] + Water [cytosol] + 3 proton [cytosol]
   Genes: unknown gene and BN3261_RS10470 and BN3261_RS10475 and unknown gene and BN3261_RS10480 and unknown gene and BN3261_RS10485 and unknown gene and BN3261_RS10465

Biotin metabolism
1. biotin-carboxyl-carrier-protein:carbon-dioxide ligase (ADP-forming)
   Holocarboxylase (biotin covalent bound to Lys residue of apoC) + ATP + Bicarbonate → ADP + Carboxybiotin-carboxyl-carrier protein + proton + hydrogenphosphate  (cytosol)
   Genes: (BN3261_RS12850 or BN3261_RS10505) and unknown gene and BN3261_RS17315 and BN3261_RS10655

Methane metabolism
1. Coenzyme B:coenzyme M:methanophenazine oxidoreductase, EC 1.8.98.1
   CoM-S-S-CoB + Dihydromethanophenazine ⇌ Coenzyme B + Coenzyme M + Methanophenazine  (cytosol)
   Genes: BN3261_RS04705 or BN3261_RS04710 or BN3261_RS04715
2. Formate Dehydrogenase, EC 1.2.1.2
   Formate + Nicotinamide adenine dinucleotide → Carbon dioxide + Nicotinamide adenine dinucleotide - reduced  (cytosol)
   Genes: BN3261_RS13740

Vitamins and Cofactor Biosynthesis
1. precorrin-4 C11-methyltransferase, EC 2.1.1.133
   S-Adenosyl-L-methionine + cobalt-precorrin 4 → cobalt-precorrin 5 + S-Adenosyl-L-homocysteine + proton  (cytosol)
   Genes: BN3261_RS05200
2. precorrin-8X methylmutase, EC 5.4.1.2
   cobalt-precorrin 8 ⇌ Cobyrinate  (cytosol)
   Genes: BN3261_RS05245

Pyrimidine metabolism
1. DCMP Deaminase, EC 3.5.4.12
   dCMP + Water + proton ⇌ dUMP + Ammonium  (cytosol)
   Genes: BN3261_RS08290
2. uridine kinase (ITP:Uridine), EC 2.7.1.48
   ITP(3-) + Uridine → proton + IDP(3-) + UMP  (cytosol)
   Genes: BN3261_RS15475 or BN3261_RS00770

Coenzymes and prosthetic groups
1. 1,4-dihydroxy-2-naphthoate polyprenyltransferase, EC 2.5.1.74
   2-Demethylmenaquinone 7 + Carbon dioxide + Nicotinamide adenine dinucleotide - reduced + Diphosphate → all-trans-Heptaprenyl diphosphate + 1,4-Dihydroxy-2-naphthoate + Nicotinamide adenine dinucleotide  (cytosol)

Riboflavin metabolism
1. GTP cyclohydrolase II, EC 3.5.4.25
   GTP + 3 Water → 2,5-Diamino-6-hydroxy-4-(5-phosphoribosylamino)-pyrimidine + Formate + 2 proton + Diphosphate  (cytosol)
   Genes: BN3261_RS04645
2. diaminohydroxyphosphoribosylaminopyrimidine deaminase, EC 3.5.4.26
   2,5-Diamino-6-hydroxy-4-(5-phosphoribosylamino)-pyrimidine + Water + proton → 5-Amino-6-(5-phosphoribosylamino)uracil + Ammonium  (cytosol)
   Genes: BN3261_RS04635 and BN3261_RS04635

Folate biosynthesis
1. dihydropteroate synthase, EC 2.5.1.15
   2-Amino-4-hydroxy-6-hydroxymethyl-7,8-dihydropteridine + 4-Aminobenzoate → Dihydropteroate + Water  (cytosol)
   Genes: BN3261_RS05990

Inositol Metabolism
1. D-2,3-Diketo 4-deoxy-epi-inositol dehydratase, EC 3.7.1
   D-2,3-Diketo 4-deoxy-epi-inositol + Water → 2-deoxy-5-keto-D-gluconic acid + proton  (cytosol)
   Genes: BN3261_RS03415
2. methylmalonate-semialdehyde dehydrogenase (malonic semialdehyde), EC 1.2.1.27
   Coenzyme A + 3-oxopropanoate + Nicotinamide adenine dinucleotide → Acetyl-CoA + Carbon dioxide + Nicotinamide adenine dinucleotide - reduced  (cytosol)
   Genes: BN3261_RS14100

Cholesterol metabolism
1. Farnesyltranstransferase, EC 2.5.1.29
   Farnesyl diphosphate + Isopentenyl diphosphate → 2-trans,6-trans,10-trans-geranylgeranyl diphosphate(3-) + Diphosphate  (cytosol)
   Genes: BN3261_RS15185

N-Glycan biosynthesis
1. Farnesyltranstransferase (Trans, Trans, Cis-Geranylgeranyl Diphosphate-Generating), EC 2.5.1.-
   Farnesyl diphosphate + Isopentenyl diphosphate → trans,trans,cis-Geranylgeranyl diphosphate + Diphosphate  (cytosol)
   Genes: BN3261_RS12110

Teichoic acid biosynthesis
1. glycerol-3-phosphate cytidylyltransferase, EC 2.7.7.39
   CTP + Glycerol 3-phosphate + proton → CDPglycerol + Diphosphate  (cytosol)
   Genes: BN3261_RS11890
2. trans-hexaprenyltranstransferase, EC 2.5.1.30
   all-trans-Hexaprenyl diphosphate + Isopentenyl diphosphate → all-trans-Heptaprenyl diphosphate + Diphosphate  (cytosol)
   Genes: BN3261_RS15185 and unknown gene

Purine synthesis
1. phosphoribosylglycinamide synthetase, EC 6.3.4.13
   ATP + Glycine + 5-Phospho-beta-D-ribosylamine → ADP + N1-(5-Phospho-D-ribosyl)glycinamide + proton + hydrogenphosphate  (cytosol)
   Genes: BN3261_RS00080
2. phosphoribosylglycinamide formyltransferase, irreversible, EC 2.1.2.2
   N1-(5-Phospho-D-ribosyl)glycinamide + 10-Formyltetrahydrofolate → N2-Formyl-N1-(5-phospho-D-ribosyl)glycinamide + proton + 5,6,7,8-Tetrahydrofolate  (cytosol)
   Genes: BN3261_RS00085

Glutathione metabolism
1. Gamma-glutamyltransferase, EC 2.3.2.2
   L-cysteinylglycine + L-glutamate → Reduced glutathione + Water  (cytosol)

Lipopolysaccharide biosynthesis
1. Glucosyltransferase IV, reversible, EC 2.4.1.-
   Sucrose + hydrogenphosphate ⇌ D-Fructose + D-Glucose 1-phosphate  (cytosol)
   Genes: BN3261_RS02190 or BN3261_RS12420
2. dTDP-4-dehydrorhamnose reductase, reversible, EC 1.1.1.133
   dTDP-4-dehydro-6-deoxy-L-mannose(2-) + proton + Nicotinamide adenine dinucleotide phosphate - reduced ⇌ dTDP-L-rhamnose + Nicotinamide adenine dinucleotide phosphate  (cytosol)
   Genes: BN3261_RS01685 or BN3261_RS11635

Peptidoglycan biosynthesis
1. glutamine synthetase (uaagmda), EC 6.3.1.2
   Undecaprenyl-diphospho-N-acetylmuramoyl-(N-acetylglucosamine)-L-ala-D-glu-meso-2,6-diaminopimeloyl-D-ala-D-ala + ATP + Ammonium → Undecaprenyl-diphospho-N-acetylmuramoyl-(N-acetylglucosamine)-L-alanyl-D-glutaminyl-meso-2,6-diaminopimeloyl-D-alanyl-D-alanine + ADP + proton + hydrogenphosphate  (cytosol)
   Genes: BN3261_RS00940

Methylglyoxal Metabolism
1. Hydroxyacylglutathione Hydrolase, EC 3.1.2.6
   (R)-S-lactoylglutathionate(1-) + Water → Reduced glutathione + proton + D-lactate  (cytosol)
   Genes: BN3261_RS04510
2. Methylglyoxal Synthase, EC 4.2.3.3
   Dihydroxyacetone phosphate → methylglyoxal + hydrogenphosphate  (cytosol)
   Genes: BN3261_RS05860

Alternate Carbon and Nitrogen source, Dipeptide Metabolism
1. Hydrolysis of Glycylphenylalanine, EC 3.4.11.2
   Glycylphenylalanine + Water ⇌ L-phenylalanine + Glycine  (cytosol)
   Genes: BN3261_RS01880 or BN3261_RS07905 or BN3261_RS05885 or BN3261_RS16385 or BN3261_RS03805 or BN3261_RS16380

Nitrogen metabolism
1. Carboxylic Acid Dissociation, EC 4.2.1.1
   Carbon dioxide + Water ⇌ proton + Bicarbonate  (cytosol)

Amino acids and related molecules
1. Histidinol-phosphate aminotransferase (EC 2.6.1.9)
   2-Oxoglutarate + L-Histidinol phosphate ⇌ 3-(Imidazol-4-yl)-2-oxopropyl phosphate + L-glutamate  (cytosol)
   Genes: BN3261_RS15590 and unknown gene

Central Metabolism
1. inositol 2 dehydrogenase, EC 1.1.1.18
   myo-inositol + Nicotinamide adenine dinucleotide → 2-Inosose + proton + Nicotinamide adenine dinucleotide - reduced  (cytosol)
   Genes: BN3261_RS11515
2. Pyruvate,phosphate dikinase., EC 2.7.9.1
   ATP + hydrogenphosphate + Pyruvate → AMP + proton + Phosphoenolpyruvate + Diphosphate  (cytosol)
   Genes: BN3261_RS00495

Phenylalanine metabolism
1. L-arogenate:2-oxoglutarate aminotransferase, EC 2.6.1.57
   L-Arogenate + Oxaloacetate ⇌ Prephenate + L-aspartate  (cytosol)
   Genes: BN3261_RS15090

Anaplerotic Reactions
1. Malic Enzyme (NADP), EC 1.1.1.40
   L-malate + Nicotinamide adenine dinucleotide phosphate → Carbon dioxide + Nicotinamide adenine dinucleotide phosphate - reduced + Pyruvate  (cytosol)
   Genes: BN3261_RS15585
2. Inorganic Diphosphatase, EC 3.6.1.1
   Water + Diphosphate → proton + 2 hydrogenphosphate  (cytosol)
   Genes: BN3261_RS13405 or BN3261_RS16305

1 2 Propanediol Catabolism
1. methylmalonate-semialdehyde dehydrogenase (propanol), EC 1.2.1.27
   Propanal + Coenzyme A + Nicotinamide adenine dinucleotide → proton + Nicotinamide adenine dinucleotide - reduced + Propanoyl-CoA  (cytosol)
   Genes: BN3261_RS16795

Nucleotides and nucleic acids
1. NAD kinase (dTTP), EC 2.7.1.23
   dTTP + Nicotinamide adenine dinucleotide → dTDP + proton + Nicotinamide adenine dinucleotide phosphate  (cytosol)
   Genes: BN3261_RS03660

Nicotinate and nicotinamide metabolism
1. NAPRTase, EC 2.4.2.11
   Nicotinate + proton + 5-Phospho-alpha-D-ribose 1-diphosphate → Nicotinate D-ribonucleotide + Diphosphate  (cytosol)
   Genes: BN3261_RS12930

Vitamin B2 metabolism
1. 5-Nucleotidase (dTMP), EC 3.1.3.35, 3.1.3.5, 3.1.3.89
   NMN + Water → N-Ribosylnicotinamide + hydrogenphosphate  (cytosol)
   Genes: BN3261_RS10875

Valine, leucine and isoleucine degradation
1. 2-oxoisovalerate dehydrogenase (acylating; 4-methyl-2-oxopentaoate), EC 1.2.1.25
   4-methyl-2-oxopentanoate + Coenzyme A + Nicotinamide adenine dinucleotide ⇌ Carbon dioxide + Isovaleryl-CoA + Nicotinamide adenine dinucleotide - reduced  (cytosol)
2. 2-oxoisovalerate dehydrogenase (acylating; 3-methyl-2-oxopentanoate), EC 1.2.1.25
   3-methyl-2-oxopentanoate + Coenzyme A + Nicotinamide adenine dinucleotide → 2-methylbutanoyl-CoA(4-) + Carbon dioxide + Nicotinamide adenine dinucleotide - reduced  (cytosol)

Cofactor biosynthesis: Vitamin B12
1. precorrin-8X methylmutase, EC 5.4.1.2
   Precorrin 8 + proton → Hydrogenobyrinate  (cytosol)
   Genes: BN3261_RS05245

CoA Biosynthesis
1. Phosphopantothenate-Cysteine Ligase, EC 6.3.2.-, 6.3.2.5
   D-4-Phosphopantothenate + ATP + L-cysteine → N-((R)-4-Phosphopantothenoyl)-L-cysteine + AMP + proton + Diphosphate  (cytosol)
   Genes: BN3261_RS05085

ATP-driven transport
1. raffinose transport via ABC system (import)
   ATP [cytosol] + Water [cytosol] + Raffinose [extracellular space] → Raffinose [cytosol] + ADP [cytosol] + proton [cytosol] + hydrogenphosphate [cytosol]

Raffinose Metabolism
1. raffinose hydrolyzing enzyme, EC 3.2.1.26
   Water + Raffinose → D-Fructose + Melibiose  (cytosol)
   Genes: BN3261_RS12980

Nucleotides
1. Sulfate Adenylyltransferase, EC 2.7.7.4
   sulfate + ATP + proton → 5-adenylyl sulfate(2-) + Diphosphate  (cytosol)
   Genes: BN3261_RS13090 or BN3261_RS13085

PEP-dependent transporter
1. D sorbitol transport via PEPPyr PTS
   Phosphoenolpyruvate [cytosol] + D-glucitol [extracellular space] → D-Sorbitol 6-phosphate [cytosol] + Pyruvate [cytosol]
   Genes: (BN3261_RS11755 or BN3261_RS04565) and unknown genes

Selenoamino acid metabolism
1. Selenophosphate Synthase, EC 2.7.9.3
   Selenide + ATP + Water → Selenophosphate + AMP + hydrogenphosphate  (cytosol)
   Genes: BN3261_RS00765

Alanine, aspartate and glutamate metabolism
1. serine-pyruvate aminotransferase, EC 2.6.1.51
   Pyruvate + L-serine ⇌ 3-hydroxypyruvate + L-alanine  (cytosol)
   Genes: unknown gene and BN3261_RS08625

Cell wall
1. teichuronic acid n=45 unlinked GalNAc-GlcA repeated
   45 UDP-D-glucuronate + 45 UDP-N-acetyl-D-galactosamine(2-) ⇌ teichuronic acid (GlcA + GalNac, 45 repeating unit) + 45 proton + 45 UDP + 45 UMP  (cytosol)
   Genes: unknown gene and BN3261_RS11705 and unknown genes

Cofactor and Prosthetic Group Metabolism
1. hydrogen peroxide reductase (thioredoxin), EC 1.11.1.7
   Hydrogen peroxide + Reduced thioredoxin → 2 Water + Oxidized thioredoxin  (cytosol)
   Genes: BN3261_RS03155 or BN3261_RS06420 or BN3261_RS06400

Tryptophan metabolism
1. (1S,2R)-1-C-(indol-3-yl)glycerol 3-phosphate, EC 4.2.1.20
   C-(3-Indolyl)-glycerol 3-phosphate ⇌ Glyceraldehyde 3-phosphate + Indole  (cytosol)
   Genes: BN3261_RS08965 and BN3261_RS08960

Aminosugars metabolism
1. UDP-N-Acetylglucosamine 4-Epimerase, EC 5.1.3.7
   UDP-N-acetyl-alpha-D-glucosamine(2-) ⇌ UDP-N-acetyl-D-galactosamine(2-)  (cytosol)
   Genes: BN3261_RS09225

Pyrimidine catabolism
1. P1,P4-Bis(5-nucleosyl)-tetraphosphate nucleotidohydrolase, EC 3.6.1.17
   P1,P4-Bis(5-uridyl) tetraphosphate; UppppU + Water ⇌ 2 proton + UMP + UTP  (cytosol)
   Genes: BN3261_RS10340

Citrate cycle (TCA cycle)
1. Isocitrate:NADP+ Oxidoreductase (Decarboxylating) Ec:1.1.1.42
   Isocitrate + Nicotinamide adenine dinucleotide phosphate ⇌ oxalatosuccinate(3-) + proton + Nicotinamide adenine dinucleotide phosphate - reduced  (cytosol)
   Genes: BN3261_RS07700
2. Oxalosuccinate:NADP+ Oxidoreductase (Decarboxylating) Ec:1.1.1.42
   oxalatosuccinate(3-) + proton → 2-Oxoglutarate + Carbon dioxide  (cytosol)
   Genes: BN3261_RS07700